Pathway: Valine, leucine and isoleucine degradation - Capnocytophaga sp. H2931
KEGG pathway capq00280
Organism: Capnocytophaga sp. H2931 (Prokaryotes > Bacteria > Bacteroidota > Capnocytophaga)
The steps and any description are KEGG's general ones. This genome's genes are matched to them by orthology.
Class: Metabolism > Amino acid metabolism

## Reactions
* L-Leucine <=> 4-Methyl-2-oxopentanoate. L-Leucine + 2-Oxoglutarate <=> 4-Methyl-2-oxopentanoate + L-Glutamate (R01090, EC 2.6.1.42). Catalysed by branched-chain amino acid aminotransferase: CGC52_09835, CGC52_10450.
* Enzyme N6-(dihydrolipoyl)lysine => Enzyme N6-(lipoyl)lysine. Enzyme N6-(dihydrolipoyl)lysine + NAD+ <=> Enzyme N6-(lipoyl)lysine + NADH + H+ (R07618, EC 1.8.1.4). Catalysed by dihydrolipoyl dehydrogenase: lpdA (CGC52_01575), lpdA (CGC52_02375).
* 3-Methylcrotonyl-CoA => 3-Methylglutaconyl-CoA. ATP + 3-Methylcrotonyl-CoA + HCO3- <=> ADP + Orthophosphate + 3-Methylglutaconyl-CoA (R04138, EC 6.4.1.4). Catalysed by 3-methylcrotonyl-CoA carboxylase beta subunit: CGC52_04905.
* (S)-3-Hydroxy-3-methylglutaryl-CoA => Acetoacetate. (S)-3-Hydroxy-3-methylglutaryl-CoA <=> Acetyl-CoA + Acetoacetate (R01360, EC 4.1.3.4). Catalysed by hydroxymethylglutaryl-CoA lyase: CGC52_10530.
* (R)-Methylmalonyl-CoA <=> Succinyl-CoA (R00833, EC 5.4.99.2). Catalysed by methylmalonyl-CoA mutase: CGC52_00515.
* 2-Methylacetoacetyl-CoA => Propanoyl-CoA + Acetyl-CoA. Propanoyl-CoA + Acetyl-CoA <=> CoA + 2-Methylacetoacetyl-CoA (R00927, EC 2.3.1.16). Catalysed by acetyl-CoA acyltransferase: CGC52_01195.
* Acetyl-CoA <=> Acetoacetyl-CoA. 2 Acetyl-CoA <=> CoA + Acetoacetyl-CoA (R00238, EC 2.3.1.16). Catalysed by acetyl-CoA acyltransferase: CGC52_01195.
* L-Valine <=> 3-Methyl-2-oxobutanoic acid. L-Valine + 2-Oxoglutarate <=> 3-Methyl-2-oxobutanoic acid + L-Glutamate (R01214, EC 2.6.1.42). Catalysed by branched-chain amino acid aminotransferase: CGC52_09835, CGC52_10450.
* L-Isoleucine <=> (S)-3-Methyl-2-oxopentanoic acid. L-Isoleucine + 2-Oxoglutarate <=> (S)-3-Methyl-2-oxopentanoic acid + L-Glutamate (R02199, EC 2.6.1.42). Catalysed by branched-chain amino acid aminotransferase: CGC52_09835, CGC52_10450.
